One subsystem of AGORA2 Escherichia coli O111 H str 11128, a genome-scale metabolic model of Escherichia coli O111 H str 11128, version 2.01: 25 reactions and 33 genes.

reaction | equation | compartment | EC | gene rule | PMID
aconitase (half-reaction A, Citrate hydro-lyase) | Citrate <=> cis-Aconitate + H2O | cytosol | 4.2.1.3 | ECO111_RS00615 or (ECO111_RS08745 and ECO111_RS08745) | -
aconitase (half-reaction B, Isocitrate hydro-lyase) | cis-Aconitate + H2O <=> Isocitrate | cytosol | 4.2.1.3 | ECO111_RS00615 or (ECO111_RS08745 and ECO111_RS08745) | -
isocitrate dehydrogenase NAD irreversible | Isocitrate + NAD+ => 2-Oxoglutarate + CO2 + NADH | cytosol | - | - | -
2-oxoglutarate dehydrogenase | 2-Oxoglutarate + H+ + Thiamine diphosphate => 3-Carboxy-1-hydroxypropyl-ThPP + CO2 | cytosol | 1.2.4.2 | 585396.4.117_13.peg or 585396.4.775_11.peg or 585396.4.776_12.peg | -
3-Carboxy-1-hydroxypropyl-ThPP:lipoamide | 3-Carboxy-1-hydroxypropyl-ThPP + lipoamide <=> S-Succinyldihydrolipoamide + Thiamine diphosphate | cytosol | 1.2.4.2 | 585396.4.117_13.peg or 585396.4.775_11.peg or 585396.4.776_12.peg | -
Isocitrate Dehydrogenase (NADP) | Isocitrate + NADP+ => 2-Oxoglutarate + CO2 + NADPH | cytosol | 1.1.1.42 | 585396.4.1542_7.peg | -
Isocitrate lyase | Isocitrate => glyoxylate + Succinate | cytosol | 4.1.3.1 | 585396.4.5010_41.peg | -
succinate dehydrogenase | FAD + Succinate => FADH2 + Fumarate | cytosol | - | - | -
fumarate reductase | Fumarate + Menaquinol 8 => Menaquinone 8 + Succinate | cytosol | 1.3.99.1 | 585396.4.5268_22.peg or 585396.4.5270_24.peg or 585396.4.5271_26.peg | -
Malate dehydrogenase (menaquinone 8 as acceptor) | L-malate + Menaquinone 8 => Menaquinol 8 + Oxaloacetate | cytosol | 1.1.5.4 | 585396.4.3042_40.peg | -
Malate Dehydrogenase | L-malate + NAD+ <=> H+ + NADH + Oxaloacetate | cytosol | 1.1.1.299, 1.1.1.37 | 585396.4.4197_38.peg or 585396.4.896_38.peg | -
Oxaloacetate synthase, reversible | Citrate + CoA + H+ <=> Acetyl-CoA + H2O + Oxaloacetate | cytosol | 2.3.3.1, 2.3.3.3, 4.1.3.7 | 585396.4.768.peg | -
phosphoenolpyruvate carboxykinase | ATP + Oxaloacetate => ADP + CO2 + Phosphoenolpyruvate | cytosol | 4.1.1.49 | - | -
succinate dehydrogenase (irreversible) (menaquinone8) | Menaquinone 8 + Succinate => Fumarate + Menaquinol 8 | cytosol | - | 585396.4.770_29.peg or 585396.4.771_33.peg | -
fumarate reductase | 2-Demethylmenaquinol 8 + Fumarate => 2-Demethylmenaquinone 8 + Succinate | cytosol | 1.3.99.1 | 585396.4.5268_22.peg or 585396.4.5270_24.peg or 585396.4.5271_26.peg | -
succinate dehydrogenase (irreversible) | Ubiquinone-8 + Succinate => Fumarate + Ubiquinol-8 | cytosol | 1.3.5.2 | 585396.4.770_29.peg or 585396.4.771_33.peg | -
fumarate reductase | Fumarate + Ubiquinol-8 => Ubiquinone-8 + Succinate | cytosol | 1.3.99.1 | - | -
succinyl-CoA synthetase (ADP-forming) | ATP + CoA + Succinate <=> ADP + phosphate + Succinyl-CoA | cytosol | 6.2.1.5 | 585396.4.777_21.peg or 585396.4.778_20.peg | -
succinyl-CoA:enzyme N6-(dihydrolipoyl)lysine S-succinyltransferase, irreversible | dihydrolipoamide + Succinyl-CoA => S-Succinyldihydrolipoamide + CoA | cytosol | - | 585396.4.117_13.peg or 585396.4.775_11.peg or 585396.4.776_12.peg | -
Fumarase | Fumarate + H2O <=> L-malate | cytosol | 4.2.1.2 | 585396.4.2161_36.peg or 585396.4.2162_34.peg or 585396.4.5197_34.peg or 585396.4.5285_36.peg | -
(S)-Malate:FAD oxidoreductase, irreversible | FAD + L-malate => FADH2 + Oxaloacetate | cytosol | - | ECO111_RS15405 | -
Malate dehydrogenase (ubiquinone 8 as acceptor) | L-malate + Ubiquinone-8 => Oxaloacetate + Ubiquinol-8 | cytosol | 1.1.5.4 | 585396.4.3042_40.peg | -
malic enzyme (NAD) | L-malate + NAD+ => CO2 + NADH + Pyruvate | cytosol | 1.1.1.38 | ECO111_RS09835 | -
Citrate Lyase | Citrate => Acetate + Oxaloacetate | cytosol | 4.1.3.6 | ECO111_RS03350 or ECO111_RS03345 or ECO111_RS03355 | -
succinate dehyrdogenase | FADH2 + Ubiquinone-8 <=> FAD + Ubiquinol-8 | cytosol | 1.3.99.1 | ((ECO111_RS03870 or ECO111_RS26660) and (ECO111_RS03865 or ECO111_RS26655)) or ECO111_RS03855 or ECO111_RS03860 | -

Subsystem: Citric acid cycle